MGYG000318321.gff (ParkinsonLab/ChickenGIT_modeling): dipicolinate biosynthesis
Organism: an organism or community that the file does not name
3 reactions and 3 genes.

1. ATP:L-aspartate 4-phosphotransferase, EC 2.7.2.4
   ATP + L-Aspartate ⇌ ADP + 4-Phospho-L-aspartate  (cytosol)
   Genes: MGYG000318321_4_80729_82030
   KEGG R00480; MetaNetX MNXR96085

2. L-Aspartate-4-semialdehyde:NADP+ oxidoreductase (phosphorylating), EC 1.2.1.11
   Phosphate + NADP + L-Aspartate4-semialdehyde ⇌ H+ + NADPH + 4-Phospho-L-aspartate  (cytosol)
   Genes: MGYG000318321_14_39044_40072
   KEGG R02291; MetaNetX MNXR96039

3. L-Aspartate-4-semialdehyde hydro-lyase (adding pyruvate and cyclizing), EC 4.3.3.7, 4.2.1.52
   Pyruvate + L-Aspartate4-semialdehyde → H+ + H2O + (2S,4S)-4-Hydroxy-2,3,4,5-tetrahydrodipicolinate  (cytosol)
   Genes: MGYG000318321_14_40113_40994